One subsystem of Gut microbiome atlas model msp_0896, a genome-scale metabolic model of Candidatus Methanomassiliicoccus intestinalis (metagenomic species pangenome msp_0896): 11 reactions.
The model file names no subsystems; reactions are grouped by the subsystem or pathway that their identifiers have in BiGG, VMH, KEGG or MetaCyc, so a group may be only a fragment of its pathway.

1. (S)-Malate:NADP+ oxidoreductase(oxaloacetate-decarboxylating), EC 1.1.1.38, 1.1.1.39, 1.1.1.40, 4.1.1.3
   NAD + L-Malate <=> NADH + CO2 + Pyruvate  (cytosol)

2. ATP:pyruvate,water phosphotransferase, EC 2.7.9.2
   H2O + ATP + Pyruvate => Phosphate + AMP + Phosphoenolpyruvate + H+  (cytosol)

3. ATP:pyruvate,orthophosphate phosphotransferase, EC 2.7.9.1
   PPi + AMP + Phosphoenolpyruvate => ATP + Phosphate + Pyruvate + H+  (cytosol)

4. (S)-Malate:NADP+ oxidoreductase(oxaloacetate-decarboxylating), EC 1.1.1.38, 1.1.1.39, 1.1.1.40, 4.1.1.3
   NADP + L-Malate <=> NADPH + CO2 + Pyruvate  (cytosol)

5. Orthophosphate:oxaloacetate carboxyl-lyase (phosphorylating), EC 4.1.1.31
   H2O + CO2 + Phosphoenolpyruvate => Phosphate + Oxaloacetate + 2 H+  (cytosol)

6. Oxaloacetate carboxy-lyase, EC 4.1.1.3
   Oxaloacetate + H+ => CO2 + Pyruvate  (cytosol)

7. Acetyl adenylate:CoA ligase (AMP-forming), EC 6.2.1.1
   CoA + Acetyl adenylate => AMP + Acetyl-CoA  (cytosol)

8. Acetate:CoA ligase (AMP-forming), EC 6.2.1.1
   PPi + Acetyl adenylate => ATP + Acetate + H+  (cytosol)

9. S-(2-Hydroxyacyl)glutathione hydrolase, EC 3.1.2.6
   H2O + (R)-S-Lactoylglutathione => GSH + H+ + D-Lactate  (cytosol)

10. (R)-Lactate:ferricytochrome-c 2-oxidoreductase, EC 1.1.2.4, 1.1.2.5
   2 Cytochrome c3+ + D-Lactate => Pyruvate + 2 H+ + 2 Cytochrome c2+  (cytosol)

11. (R)-S-Lactoylglutathione methylglyoxal-lyase (isomerizing), EC 4.4.1.5
   (R)-S-Lactoylglutathione => GSH + 2-Oxopropanal  (cytosol)

Subsystem: Pyruvate metabolism